D-Arginine and D-ornithine metabolism in an organism or community that the file does not name
Subsystem of P2_D4 (Mvgnu/glyclact), a genome-scale metabolic model of an organism or community that the file does not name. It holds 3 reactions.
The model file names no subsystems; reactions are grouped by the subsystem or pathway that their identifiers have in BiGG, VMH, KEGG or MetaCyc, so a group may be only a fragment of its pathway.

- D-Ornithine => (2R,4S)-2,4-diaminopentanoate + H+ in the cytosol. O45AM, no gene assigned.
- (2R,4S)-2,4-diaminopentanoate + H2O + NAD+ => 2-amino-4-oxopentanoate + NADH + Ammonium in the cytosol. DOP2, no gene assigned.
- 2-amino-4-oxopentanoate + CoA => Acetyl-CoA + D-Alanine in the cytosol. A24T, no gene assigned.